SRR9275361.asm1 (Gibbons-Lab/2021_microbiome_course_data): Inorganic Ion Transport and Metabolism
Organism: an organism or community that the file does not name
45 reactions and 38 genes.
The model file names no subsystems; reactions are grouped by the subsystem or pathway that their identifiers have in BiGG, VMH, KEGG or MetaCyc, so a group may be only a fragment of its pathway.

reaction | equation | compartment | EC | gene rule | PMID
CAt6pp: Calcium / sodium antiporter (1:1) | Calcium [cytosol] + Sodium [periplasm] <=> Calcium [periplasm] + Sodium [cytosol] | several | - | - | -
CU2abcpp: Copper (Cu+2) ABC transporter (periplasm) | ATP [cytosol] + Copper [cytosol] + H2O [cytosol] => ADP [cytosol] + Copper [periplasm] + H+ [cytosol] + Phosphate [cytosol] | several | 3.6.3.4 | k141_17_4 or k141_18_4 | -
FE2abcpp: Iron (II) transport via ABC system (periplasm) | ATP [cytosol] + Fe2+ [periplasm] + H2O [cytosol] => ADP [cytosol] + Fe2+ [cytosol] + H+ [cytosol] + Phosphate [cytosol] | several | - | k141_35_124 or k141_35_44 | -
FE2t2pp: Iron (II) transport in via proton symport (periplasm) | Fe2+ [periplasm] + H+ [periplasm] => Fe2+ [cytosol] + H+ [cytosol] | several | - | k141_75_70 | -
FE3DCITabcpp: Iron transport from ferric-dicitrate via ABC system (periplasm) | ATP [cytosol] + Fe(III)dicitrate [periplasm] + H2O [cytosol] => ADP [cytosol] + 2 Citrate [cytosol] + Iron (Fe3+) [cytosol] + H+ [cytosol] + Phosphate [cytosol] | several | - | k141_24_1 or k141_67_33 or k141_87_41 | -
FE3abcpp: Iron (III) transport via ABC system (periplasm to cytoplasm) | ATP [cytosol] + Iron (Fe3+) [periplasm] + H2O [cytosol] => ADP [cytosol] + Iron (Fe3+) [cytosol] + H+ [cytosol] + Phosphate [cytosol] | several | 3.6.3.30 | k141_59_68 | -
FEENTERabcpp: Fe-enterobactin transport via ABC system (periplasm) | ATP [cytosol] + Fe-enterobactin [periplasm] + H2O [cytosol] => ADP [cytosol] + Fe-enterobactin [cytosol] + H+ [cytosol] + Phosphate [cytosol] | several | 3.6.3.34 | - | -
FEENTERR1: Fe-enterobactin reduction (Fe(III)-unloading) | FADH2 + 2 Fe-enterobactin => 2 Enterochelin + FAD + 2 Fe2+ + 2 H+ | cytosol | - | - | -
FEENTERtex: Enterochelin transport (secretion periplasm) | Enterochelin [periplasm] + H+ [periplasm] => Enterochelin [extracellular space] + H+ [cytosol] | several | - | - | -
H2SO: Hydrogen sulfide oxidation | Hydrogen sulfide + 2 O2 => 2 H+ + Sulfate | cytosol | - | none (spontaneous) | -
HG2abcpp: Mercury (Hg+2) ABC transporter (periplasm) | ATP [cytosol] + H2O [cytosol] + Mercury charged 2 [cytosol] => ADP [cytosol] + H+ [cytosol] + Mercury charged 2 [periplasm] + Phosphate [cytosol] | several | - | k141_17_4 | -
Kt2pp: Potassium transport in via proton symport (periplasm) | H+ [periplasm] + Potassium [periplasm] => H+ [cytosol] + Potassium [cytosol] | several | - | k141_40_12 | -
MG2uabcpp: Magnesium (Mg+2) ABC transporter (ubtake, periplasm) | ATP [cytosol] + H2O [cytosol] + Magnesium [periplasm] => ADP [cytosol] + H+ [cytosol] + Magnesium [cytosol] + Phosphate [cytosol] | several | 3.6.3.2 | k141_46_54 or k141_71_71 | -
NAt3_2pp: Sodium proton antiporter (H:NA is 2) (periplasm) | 2 H+ [periplasm] + Sodium [cytosol] => 2 H+ [cytosol] + Sodium [periplasm] | several | - | k141_35_107 | -
NH4tpp: Ammonia reversible transport (periplasm) | Ammonium [periplasm] <=> Ammonium [cytosol] | several | - | k141_82_9 (can also be spontaneous) | -
O2tpp: O2 transport via diffusion (periplasm) | O2 [periplasm] <=> O2 [cytosol] | several | - | none (spontaneous) | -
PIt2rpp: Phosphate reversible transport via symport (periplasm) | H+ [periplasm] + Phosphate [periplasm] => H+ [cytosol] + Phosphate [cytosol] | several | - | k141_60_11 | -
PIuabcpp: Phosphate transport via ABC system (uptake, periplasm) | ATP [cytosol] + H2O [cytosol] + Phosphate [periplasm] => ADP [cytosol] + H+ [cytosol] + 2 Phosphate [cytosol] | several | 3.6.3.27 | (k141_59_32 and k141_59_34) or (k141_59_32 and k141_59_33 and k141_59_34) or (k141_59_32 and k141_59_33 and k141_59_34 and k141_59_35) | -
SALCHS4FEabcpp: Salmochelin S4 Fe III transport via ABC system periplasm | ATP [cytosol] + H2O [cytosol] + Salmochelin-S4-Fe-III [periplasm] => ADP [cytosol] + H+ [cytosol] + Phosphate [cytosol] + Salmochelin-S4-Fe-III [cytosol] | several | - | - | -
SALCHS4FER1: Salmochelin S4 Fe III reduction Fe III unloading | FADH2 + 2 Salmochelin-S4-Fe-III => FAD + 2 Fe2+ + 4 H+ + 2 Salmochelin-S4 | cytosol | - | - | -
SALCHS4tex: Salmochelin S4 transport secretion periplasm | H+ [periplasm] + Salmochelin-S4 [periplasm] => H+ [cytosol] + Salmochelin-S4 [extracellular space] | several | - | - | -
SELTt: Selenite transport via diffusion, cytosol | Selenite [extracellular space] <=> Selenite [cytosol] | several | - | - | -
SELabcpp: Selenatenate transport via ABC system (periplasm) | ATP [cytosol] + H2O [cytosol] + Selenate [periplasm] => ADP [cytosol] + H+ [cytosol] + Phosphate [cytosol] + Selenate [cytosol] | several | - | k141_35_44 or k141_59_68 or k141_5_52 or (k141_59_68 and k141_63_3) | -
SELt | Selenate [extracellular space] <=> Selenate [cytosol] | several | - | - | -
SELtpp: Selenate transport via proton symport (periplasm) | 2 H+ [periplasm] + Selenate [periplasm] => 2 H+ [cytosol] + Selenate [cytosol] | several | - | k141_5_52 | -
SLNTabcpp: Selenite ABC transporter (periplasm) | ATP [cytosol] + H2O [cytosol] + Selenite [periplasm] => ADP [cytosol] + H+ [cytosol] + Phosphate [cytosol] + Selenite [cytosol] | several | - | k141_5_52 | -
SLNTtpp: Selenite transport via proton symport (periplasm) | H+ [periplasm] + Selenite [periplasm] => H+ [cytosol] + Selenite [cytosol] | several | - | k141_5_52 | -
SULabcpp: Sulfate transport via ABC system (periplasm) | ATP [cytosol] + H2O [cytosol] + Sulfate [periplasm] => ADP [cytosol] + H+ [cytosol] + Phosphate [cytosol] + Sulfate [cytosol] | several | 3.6.3.25 | k141_17_53 or k141_59_68 or k141_5_52 or k141_82_20 or (k141_59_68 and k141_63_3) | -
TSULabcpp: Thiosulfate transport via ABC system (periplasm) | ATP [cytosol] + H2O [cytosol] + Thiosulfate [periplasm] => ADP [cytosol] + H+ [cytosol] + Phosphate [cytosol] + Thiosulfate [cytosol] | several | 3.6.3.25 | k141_59_68 or k141_5_52 or (k141_59_68 and k141_63_3) | -
CD2abcpp: Cadmium (Cd+2) ABC transporter (periplasm) | ATP [cytosol] + Cadmium [cytosol] + H2O [cytosol] => ADP [cytosol] + Cadmium [periplasm] + H+ [cytosol] + Phosphate [cytosol] | several | 3.6.3.3, 3.6.3.46 | k141_17_4 or k141_18_4 | -
CD2tpp: Cadmium (+2) transport in via permease (no H+) | Cadmium [periplasm] => Cadmium [cytosol] | several | - | - | -
CD2t3pp: Cadmium (Cd+2) transport out via proton antiport (periplasm) | Cadmium [cytosol] + H+ [periplasm] => Cadmium [periplasm] + H+ [cytosol] | several | - | k141_48_23 | -
CLt3_2pp: Chloride transport out via proton antiport (2:1) (periplasm) | 2 Chloride [cytosol] + H+ [periplasm] => 2 Chloride [periplasm] + H+ [cytosol] | several | - | k141_35_102 or k141_86_4 | -
CLtipp: Chloride ion transport in via diffusion (periplasm) | Chloride [periplasm] => Chloride [cytosol] | several | - | k141_86_4 | -
COBALT2abcpp: Cobalt (Co+2) ABC transporter (periplasm) | ATP [cytosol] + Co2+ [cytosol] + H2O [cytosol] => ADP [cytosol] + Co2+ [periplasm] + H+ [cytosol] + Phosphate [cytosol] | several | - | k141_17_4 or (k141_55_7 and k141_59_18) | -
Cobalt2abcppI: Cobalt II transport via ABC system periplasm I | ATP [cytosol] + Co2+ [periplasm] + H2O [cytosol] => ADP [cytosol] + Co2+ [cytosol] + H+ [cytosol] + Phosphate [cytosol] | several | - | k141_57_10 or k141_74_17 or (k141_55_7 and k141_59_18) | -
COBALT2t3pp: Cobalt (Co+2) transport out via proton antiport (periplasm) | Co2+ [cytosol] + H+ [periplasm] => Co2+ [periplasm] + H+ [cytosol] | several | - | k141_48_23 | -
MN2t3pp: Manganese (Mn+2) transport out via proton antiport (periplasm) | H+ [periplasm] + Manganese [cytosol] => H+ [cytosol] + Manganese [periplasm] | several | - | k141_48_23 | -
MNabc_1: Manganese Mn2 transport via ABC system periplasm | ATP [cytosol] + H2O [cytosol] + Manganese [periplasm] => ADP [cytosol] + H+ [cytosol] + Manganese [cytosol] + Phosphate [cytosol] | several | 3.6.3.35 | k141_35_44 or k141_59_18 or (k141_35_43 and k141_35_44) | -
NI2abcpp: Nickle (Ni+2) ABC transporter (periplasm) | ATP [cytosol] + H2O [cytosol] + Nickel [cytosol] => ADP [cytosol] + H+ [cytosol] + Nickel [periplasm] + Phosphate [cytosol] | several | 3.6.3.24 | k141_17_4 or k141_80_24 | -
NI2uabcpp: Nickel transport via ABC system (uptake, periplasm) | ATP [cytosol] + H2O [cytosol] + Nickel [periplasm] => ADP [cytosol] + H+ [cytosol] + Nickel [cytosol] + Phosphate [cytosol] | several | 3.6.3.24 | k141_57_11 or k141_71_62 or k141_71_71 or (k141_55_7 and k141_59_18) or (k141_71_63 and k141_71_64) or (k141_60_31 and k141_71_63 and k141_71_64) or (k141_60_31 and k141_71_64 and k141_80_22) or (k141_71_63 and k141_71_64 and k141_80_24) | -
NI2t3pp: Nickle (Ni+2) transport out via proton antiport (periplasm) | H+ [periplasm] + Nickel [cytosol] => H+ [cytosol] + Nickel [periplasm] | several | - | k141_48_23 | -
ZN2abcpp: Zinc (Zn+2) ABC transporter, efflux (periplasm) | ATP [cytosol] + H2O [cytosol] + Zinc [cytosol] => ADP [cytosol] + H+ [cytosol] + Phosphate [cytosol] + Zinc [periplasm] | several | 3.6.3.5 | k141_17_4 or k141_18_4 | -
ZNabcpp: Zinc (Zn+2) transport via ABC system (periplasm) | ATP [cytosol] + H2O [cytosol] + Zinc [periplasm] => ADP [cytosol] + H+ [cytosol] + Phosphate [cytosol] + Zinc [cytosol] | several | 3.6.3.5 | k141_24_1 or k141_35_44 or k141_67_33 or k141_87_41 or (k141_35_43 and k141_35_44) | -
ZN2t3pp: Zinc (Zn+2) transport out via proton antiport (periplasm) | H+ [periplasm] + Zinc [cytosol] => H+ [cytosol] + Zinc [periplasm] | several | - | k141_48_23 | -